AGORA2 Streptococcus dysgalactiae subsp equisimilis GGS 124: Fatty acid biosynthesis
Organism: Streptococcus dysgalactiae subsp equisimilis GGS 124
3 reactions and 1 gene.

1. 3-Hydroxy-OPC4-CoA :NAD+ Oxidoreductase
   3-Hydroxy-OPC4-CoA + NAD+ ⇌ 3-Oxo-OPC4-CoA + H+ + NADH  (cytosol)
   Genes: SDEG_RS07830

2. 3-Hydroxy-OPC6-CoA:NAD+ Oxidoreductase
   3-Hydroxy-OPC6-CoA + NAD+ ⇌ 3-Oxo-OPC6-CoA + H+ + NADH  (cytosol)
   Genes: SDEG_RS07830

3. 3-Hydroxy-OPC8-CoA:NAD+ Oxidoreductase
   3-Hydroxy-OPC8-CoA + NAD+ ⇌ 3-Oxo-OPC8-CoA + H+ + NADH  (cytosol)
   Genes: SDEG_RS07830